Exchange/demand reaction in Escherichia coli KD2
Subsystem of AGORA2 Escherichia coli KD2, a genome-scale metabolic model of Escherichia coli KD2, version 2.01. It holds 584 reactions and 113 genes.

- ATP + H2O => ADP + H+ + phosphate in the cytosol. Demand for ATP, Cytosolic, no gene assigned. MetaNetX MNXR892.
- => DNA replication in the cytosol. DNA replication, encoded by unknown gene and (ECKD2_RS13395 or WP_001309471.1) and ECKD2_RS06885 and ECKD2_RS20720 and unknown gene and (ECKD2_RS16700 or WP_000059111.1) and ECKD2_RS11455 and unknown gene and (WP_001281251.1 or ECKD2_RS02880) and ECKD2_RS14225 and unknown genes and (WP_000126717.1 or ECKD2_RS08330) and ECKD2_RS00770 and ECKD2_RS19035 and unknown gene and (WP_000072067.1 or ECKD2_RS16715) and unknown gene and ECKD2_RS10950 and ECKD2_RS03690 and (ECKD2_RS07055 or WP_000817024.1 or WP_000918827.1) and ECKD2_RS06800 and ECKD2_RS16705.
- => Protein biosynthesis in the cytosol. Protein biosynthesis, encoded by ECKD2_RS11915 and ECKD2_RS00795 and (ECKD2_RS19840 or ECKD2_RS11810) and ECKD2_RS11905 and ECKD2_RS11890 and ECKD2_RS07625 and ECKD2_RS17535 and ECKD2_RS07050 and ECKD2_RS07815 and ECKD2_RS03655 and ECKD2_RS07620 and ECKD2_RS11865 and ECKD2_RS11855 and ECKD2_RS11860 and ECKD2_RS11885 and ECKD2_RS17530 and ECKD2_RS22605 and ECKD2_RS15410 and ECKD2_RS11920 and ECKD2_RS14280 and ECKD2_RS10970 and ECKD2_RS07520 and ECKD2_RS09035 and ECKD2_RS11870 and ECKD2_RS11850 and ECKD2_RS11820 and ECKD2_RS11825 and ECKD2_RS04635 and ECKD2_RS11100 and ECKD2_RS11845 and ECKD2_RS12135 and ECKD2_RS10185 and ECKD2_RS11880 and ECKD2_RS00805 and unknown gene and ECKD2_RS11950 and ECKD2_RS22550 and ECKD2_RS19025 and ECKD2_RS00800 and (ECKD2_RS19845 or ECKD2_RS12695) and ECKD2_RS15015 and ECKD2_RS21020 and ECKD2_RS16695 and ECKD2_RS0124260 and unknown gene and ECKD2_RS18060 and ECKD2_RS04915 and ECKD2_RS09040 and ECKD2_RS04620 and ECKD2_RS11105 and unknown gene and ECKD2_RS07820 and ECKD2_RS01190 and ECKD2_RS11785 and ECKD2_RS09295 and ECKD2_RS11095 and (WP_000004456.1 or ECKD2_RS11750) and ECKD2_RS02315 and ECKD2_RS04175 and ECKD2_RS11795 and unknown gene and ECKD2_RS11835 and ECKD2_RS10875 and ECKD2_RS11805 and ECKD2_RS11830 and ECKD2_RS11945 and ECKD2_RS11875 and (ECKD2_RS06020 or ECKD2_RS08670) and ECKD2_RS11800 and ECKD2_RS00790 and ECKD2_RS11895 and ECKD2_RS11840 and ECKD2_RS18065 and ECKD2_RS09025 and ECKD2_RS11910 and ECKD2_RS11900 and ECKD2_RS00785.
- => RNA transcription in the cytosol. RNA transcription, encoded by unknown gene and ECKD2_RS04450 and unknown genes and ECKD2_RS11115 and (ECKD2_RS07540 or WP_001031055.1) and (WP_000239730.1 or ECKD2_RS16690) and ECKD2_RS04625 and ECKD2_RS07005 and ECKD2_RS03355 and ECKD2_RS11790 and (WP_000437371.1 or ECKD2_RS07060) and ECKD2_RS11110.
Boundary reactions, cytosol, leaves the system: 4-Hydroxy-benzyl alcohol; 5-deoxyribose; 5-Methylthio-D-ribose; S-Adenosyl-4-methylthio-2-oxobutanoate; glycolaldehyde; Hydroquinone; Sodium; Biotin; 5-Deoxyadenosine; glycine betaine; KDO(2)-lipid IV(A) with laurate; [ThiS protein].
Boundary reactions, cytosol, both ways: 4,5-dihydroxy-2,3-pentanedione; Produced biomass; 5,6-Dimethylbenzimidazole; Sulfur; Thiocarboxy-[ThiS protein].
Boundary reactions, extracellular space, both ways: 1,5-Diaminopentane; 1-hydroxy S-ibuprofen; 1-hydroxy S-ibuprofen-glucuronide; 1-OH-midazolam-glucuronide; 1-OH-midazolam; 2-Dehydro-3-deoxy-D-gluconate; 2-Demethylmenaquinone 8; 2-hydroxy-atorvastatin-acid / ortho-hydroxy-atorvastatin acid; 2-hydroxy-atorvastatin-acyl-glucuronide; 2-hydroxy-atorvastatin-lactone / ortho-hydroxy-atorvastatin lactone; 2-hydroxy-atorvastatin-lactone-glucuronide; 2-hydroxy-S-ibuprofen; 2-hydroxy S-ibuprofen-glucuronide; 2-Oxobutanoate; 2-Hydroxycarbamazepine; 2-Hydroxy Carbamazepine Glucuronide; 2-Hydroxymetronidazole; 2-Hydroxymetronidazole Glucuronide; (3,4-dihydroxyphenyl)acetate; L-dopa; 3-hydroxy S-ibuprofen; 3-hydroxy S-ibuprofen-glucuronide; 3-Hydroxyphenylacetate; 3-methoxy-acetaminophen; 3-Hydroxycarbamazepine; 3-Hydroxy Carbamazepine Glucuronide; 3-Hydroxydesloratadine; 3-Hydroxydesloratadine Glucuronide; 3-Hydroxy N-Desethylamiodarone (3-Hydroxy_MDEA) (M8); 3-Hydroxy N-Desethylamiodarone Glucuronide (3-Hydroxy_MDEA_Glc) (M15); 3-Hydroxymorphinan; 3-Hydroxymorphinan O-Glucuronide; 4-Aminobutanoate; 4-Aminobenzoate; 4-Dehydroxytempol; 4-Dehydroxytempol 1-O-Glucuronide; 4-OH-midazolam-glucuronide; 4-Hydroxydiclofenac; 4-Hydroxydiclofenac Glucuronide; 4-Hydroxybenzyl Ketoprofen; 4-Hydroxybenzyl Ketoprofen Glucuronide; 4-Hydroxy Levamisole (M1); 4-Hydroxy Levamisole Glucuronide; 4-Hydroxymethamphetamine; 4-Hydroxymethamphetamine Glucuronide; 4-Hydroxypropanolol; 4-Hydroxypropranolol Glucuronide; 4-Hydroxytriazolam; 4-Hydroxy Triazolam Glucuronide; 4-Hydroxyvoriconazole; 4-Hydroxyvoriconazole Glucuronide; 4-OH-midazolam; 5-Aminosalicylic Acid (Mesalamine); 5-Fluorouracil; 5-Methyltetrahydrofolate; 5-Hydroxy-Sulfapyridine; 5-Hydroxy-Sulfapyridine-O-Glucuronide; 5-hydroxy-fluvastatin; 5-hydroxy-fluvastatin-glucuronide; 6-beta-OH-gliclazide; 6-beta-OH-gliclazide-glucuronide; 6-hydroxy-fluvastatin; 6-hydroxy-fluvastatin-glucuronide; 7-Aminoclonazepam; 7-beta-OH-gliclazide; 7-beta-OH-gliclazide-glucuronide; 7-Dehydrochenodeoxycholate; 3alpha,12alpha-Dihydroxy-7-oxo-5beta-cholanate; 7-hydroxy-Efavirenz; 7-hydroxy-Efavirenz Glucuronide; 8,14-Dihydroxyefavirenz; 8,14-Dihydroxyefavirenz Glucuronide; 8-hydroxy-Efavirenz; 8-hydroxy-Efavirenz Glucuronide; chenodeoxycholate; L-cysteate(1-); N-Hydroxylated Phenacetin; N-Hydroxylated Phenacetin Glucuronide; R-6-Hydroxywarfarin; R-6-Hydroxywarfarin Glucuronate; R-7-Hydroxywarfarin; R-7-Hydroxy Warfarin Glucuronate; R-8-Hydroxywarfarin; R-8-Hydroxywarfarin Glucuronate; S-4-Hydroxywarfarin; S-4-Hydroxywarfarin Glucuronate; S-6-Hydroxywarfarin; S-6-Hydroxywarfarin Glucuronate; Acetate; N-Acetyl-5-Aminosalicylic Acid; Acetyl 4-Aminobenzoylglycine; Acetyl 4-Aminobenzoylglycine Glucuronide; Acetoacetate; Acetaldehyde; N-acetyl-D-glucosamine; N-Acetylisoniazid; acetaminophen/ paracetamol; Acetaminophen Glucuronide; Acetaminophen glucuronide; Adenosine; Adenosylcobalamin; 2-Oxoglutarate; D-alanine; L-alanine; L-alanyl-L-aspartate; L-alanyl-L-glutamine; L-alanyl-L-glutamate; L-alanylglycine; L-alanyl-L-histidine; L-alanyl-L-leucine; L-alanyl-L-threonine; Allantoin; 4-Hydroxyalprazolam; 4-Hydroxyalprazolam Glucuronide; Alpha-Hydroxyalprazolam; Alpha-Hydroxyalprazolam Glucuronide; Desmethylalfentanil (AM14); Desmethylalfentanil Glucuronide (AM14 Glucuronide); AM1c (cyclosporine); AM1c-glucuronide (cyclosporine); N-(4-Hydroxyphenyl)Propanamide (AM5); N-(4-Hydroxyphenyl)Propanamide Glucuronide (AM5 Glucuronide); Desmethylnoralfentanil (AM6); Desmethylnoralfentanil Glucuronide (AM6 Glucuronide); Amiodarone; Carboxylamiodarone (M12); Carboxylamiodarone Glucuronide (M19); Amiodarone Glucuronide (M16); 4-Aminobenzoylglycine; 4-Aminobenzoylglycine Glucuronide; Oxidation Product Of M3 M6; Amantadine M6 Glucuronide; 7-Amino Nitrozepam; L-arabinose; Arbutin; L-arginine; L-asparagine; arsenite; arsenate; L-aspartate; atorvastatin-acid; atorvastatin-acyl-glucuronide / G2; atorvastatin-ether-glucuronide -G1; atorvastatin-lactone; atorvastatin-lactone-ether-glucuronide / G3; (Bis-(P-Hydroxyphenyl)-Pyridyl-2-Methane; Bis-(P-Hydroxy-Phenyl)-Pyridyl-2-Methane Glucuronide; BILR 355; BILR M10; BILR M12.
Boundary reactions, extracellular space, both ways: BILR M14; BILR M15; BILR M16; BILR M7; Bosentan; Bosentan Glucuronide; Biotin; Butyrate; butanesulfonate; benzoate; Benzoic Acid Glucuronide; Benzamide; calcium(2+); S-carboxy ibuprofen; S-carboxy ibuprofen glucuronide; Cob(I)alamin; Cob(II)alamin; Carbamazepine; Carbamazepine Glucuronide; Cadmium; CD6168; CD6168 Glucuronide; cellobiose; L-cysteinylglycine; Chloramphenicol; Chloramphenicol 3-Glucuronide; Choline; Cholate; Citrate; Chloride; Celecoxib; Carboxycelecoxib; Carboxycelecoxib Glucuronide; Celecoxib Glucuronide; Clopidogrel Carboxylic Acid; Clopidogrel Acyl-Beta-D-Glucuronide; Carbon dioxide; Co2+; L-Carnitine; cerivastatin-M1; cerivastatin-M23; cytosine; crotonobetaine; Cu2+; cerivastatin-M1-glucuronide; cerivastatin-M23-glucuronide; Cyanate; Cytidine; Clonazepam; Deaminated Amiodarone (M5); Deaminated Amiodarone Glucuronide (M14); 2-deoxyadenosine; Diclofenac; Diclofenac Acyl Glucuronide; deoxycholic acid; Deoxycytidine; Di-N-Desethylamiodarone (DDEA); Di-N-Desethylamiodarone Glucuronide Conjugate (DDEA_Glc); Desmethylastemizole; Desmethylastemozole Glucuronide; Gemcitabine; 2,2-Difluorodeoxyuridine; glycochenodeoxycholate; Deoxyguanosine; 5,6-Dihydro-5-fluorouracil; 2,3-dihydroxicinnamic acid; 3-(2,3-Dihydroxyphenyl)propanoate; Digoxin; Digoxin 16-Glucuronide; Deoxyinosine; Deleobuvir; Deleobuvir Glucuronide; Dimethylamine; Dimethyl sulfide; Dimethyl sulfoxide; 5-O-Desmethyl Donepezil; 6-O-Desmethyldonepezil; Donepezil Metabolite M11; Donepezil Metabolite M12; Donepezil Metabolite M13; Donepezil Metabolite M14; Donepezil Metabolite M9; Etravarine Dihydroxylated (M4, M5, M6); Etravarine Dihydroxylated Glucuronide; Dihydroxyvoriconazole; Dihydroxyvoriconazole Glucuronide; Dopamine; 2-deoxy-D-ribose; Deoxyuridine; Dextrorphan; Dextrorphan O-Glucuronide; Efavirenz; Efavirenz Glucuronide; Eltrombopag; Eltrombopag Glucuronide (M2); Eltrombopag M3 (Glucuronide Conjugate); Eltrombopag M4 (Glucuronide Conjugate); Estradiol c; 17beta-estradiol 3-glucosiduronic acid; Estriol c; 16-Glucuronide-estriol; Estrone cytosol; estrone 3-glucosiduronic acid; Ethanolamine; ethanesulfonate; Ethanol; Ezetimibe; Ezetimibe Glucuronide; formaldehyde; 5-Fluorocytosine; Fe2+; Fe3+; Ferrichrome; Folate; Formate; D-Fructose; D-Fructuronate; L-Fucose 1-phosphate; Fumarate; fluvastatin; fluvstatin-glucuronide; des-isopropyl-dihydro-fluvastatin-tetranor; des-isopropyl-dihydro-fluvastatin-tetranor-glucuronide; D-Glucose 6-phosphate; D-Galactose; D-Galactarate; D-Galactonate; galactitol; D-Galacturonate; D-Glucosamine; gamma-butyrobetaine; glycocholate; glucuronide-conjugate of 3-methoxy-acetaminophen; D-glucose; D-gluconate; D-glucarate(2-); D-glucuronate; L-glutamine; Galantamine; Galantamine Glucuronide; L-glutamate; Glycine; Glycyl-L-asparagine; Glycyl-L-aspartate; glycine betaine; Glycerol; Glycerol 3-phosphate; glycolate; Gly-Cys; Glycyl-L-glutamine.
Boundary reactions, extracellular space, both ways: Glycyl-L-glutamate; Glycylleucine; Glycyl-L-methionine; Glycylphenylalanine; Glycylproline; Glycyl-L-tyrosine; Gemfibrozil; Gemfibrozil 1-O-Beta-Glucuronide; Gemfibrozil M1 (4-Ring Hydroxylated Metabolite); Gemfibrozil M2 (Benzyl Alcohol Metabolite); Gemfibrozil M3 (Benzoic Acid Metabolite); M3 Glucuronide; M2 Glucuronide; M1 Glucuronide; Guanosine; glucuronide-thiomethyl-acetaminophen conjugate; proton; Hydrogen; Water; Hexadecanoate (n-C16:0); hexanesulfonate; Hg2+; L-histidine; Hesperetin; Hesperetin 3,7-Diglucuronide; Hesperetin 3-O-Glucuronide (Aglycone Of Hesperidin); Hesperetin 3-O-Sulfate; Hesperetin 3-O-Glucuronide 7-Sulfate; Hesperetin 7-O-Glucuronide (Aglycone Of Hesperidin); Hesperetin 7-O-Sulfate; Hesperetin 7-O-Glucuronide 3-Sulfate; Hypoxanthine; ibuprofen-S; ibuprofen acyl glucuronide; L-Idonate; L-isoleucine; Indomethacin; Indomethacin Glucuronide; indole-3-acetate; Indole; Inosine; Indinavir; Indanyl Glucuronide M1; Isethionic acid; Isoniazid; Isosorbide 5-Mononitrate; Isosorbide 5-Mononitrate 2-Beta-D-Glucuronide; potassium; Ketoprofen (2-(3-Benzoylphenyl)Propionic Acid); Ketoprofen Glucuronide; D-lactate; L-lactate; Lactulose; Lactose; L-leucine; Losartan-E3174/ losartan-M6; Losartan; Losartan-N1-glucuronide; Losartan-M4 (glucuronide derivative); Losartan-N2-glucuronide / Losartan-M7; L-lysine; L-malate; Maltose; Maltohexaose; maltotriose; D-Mannose; D-Mannose 6-phosphate; mannotriose (beta-1,4); Midazolam; Midazolam Glucuronide; Midazolam-Glucuronide; Melibiose; methanol; D-Methionine; L-methionine; L-methionyl-L-alanine; L-methionine-R-sulfoxide; L-Methionine Sulfoxide; magnesium; Misonidazole; Misonidazole Glucuronide; Mn2+; D-Mannitol; 3-(n-Morpholino)Propanesulfonic Acid; Menaquinone 7; Menaquinone 8; Morphine; Morphine 3-Glucuronide; Morphine 6-Glucuronide; methanesulfonate; Metronidazole; Metronidazole Beta-D-Glucuronide; Sodium; Nicotinate; Nicotinamide; Nitrosochloramphenicol; Ammonium; NMN; Nitrite; Nitrate; Nisoldipine (M5); Nisoldipine (M5) Glucuronide; Norverapamil; Norverapamil Glucuronide; Nitrazepam, Benzalin, Neozepam; O2; octadecanoate (n-C18:0); O-Desmethylepigalantamine; O-Desmethylepigalantamine Glucuronide; O-Desmethylgalantamine; O-Desmethylgalantamine Glucuronide; Etravarine Monohydroxylated (M1, M2, M3); Etravarine Monohydroxylated Glucuronide (M7); P-Hydroxyphenobarbital; Phenobarbital O-Glucuronide; Ornithine; oxalate(2-); phenylacetate; Lead; p-Cresol; L-phenylalanine; Protoheme; p-hydroxyphenylpropionic acid; 3-(3-Hydroxyphenyl)Propionate Glucuronide; Phenacetin Glucuronide; hydrogenphosphate; Pimelate; (R)-Pantothenate; Propionate; Diphosphate; Phenylpropanoate; L-proline; Probenecid; Probenecid Acyl Beta-D-Glucuronide; Prontosil; Prontosil Glucuronide; Propranolol; Propranolol Glucuronide; Paroxetine Mi; Paroxetine Mii; Paroxetine Mii Glucuronide; Paroxetine Mi Glucuronide; Putrescine; pitavastatin; pitavastatin-glucuronide; pravastatin; pravastatin glucuronide; Pyridoxamine; Pyridoxal; Pyridoxine.
Boundary reactions, extracellular space, both ways: R406; Lactam N-Glucuronide Of R406; R529; Glucuronide R529; R788 (Fostamatinib); Regorafenib; regorafenib-N-ß-glucuronide; Repaglinide; Repaglinide Acyl-Beta-D-Glucuronide; D-ribose; Riboflavin; L-Rhamnose; SKF 104557 (N-Despropyl Ropinirole); SKF 104557 Carbamyl Glucuronide; SKF 96990; SKF 96990 Glucuronide; Hydroxy Ropinirole; SKF 89124 Glucuronide; rosuvastatin; rosuvastatin-glucuronide; Salicin; Sb-611855 (Intermediate Of M3); Sb_Y (Intermediate Of M4); D-glucitol; SCH 488128; SCH 57871; SCH 57871 Glucuronide; selenate; selenite; D-serine; L-serine; Nw 1689 (N-Dealkylated Safinamide); Nw 1689 Acyl Glucuronide; Sulfathiazole; Sulfathiazole Glucuronide; Siroheme; simvastatin-acyl-glucuronide; 2-Sulfamoylacetylphenol; 2-Sulfamoylacetylphenol Glucuronide; simvastatin dihydroxy acid form; SN-38; SN38 glucuronide; sulfate; Spermidine; Sulfinpyrazone; Sulfinpyrazone Glucuronide; Sulfinpyrazone Sulfone; Sulfinpyrazone Sulfone Glucuronide; Sitagliptin; Sitagliptin M3 (Ether Glucuronide Conjugate Of A Hydroxylated Derivative); Sitagliptin M4 (N-Carbomyl Glucuronide Conjugate); Stachyose; Succinate; Sucrose; sulfoacetate; D-Tagaturonate; N-(2-Methyl-3-Chlorophenyl)-Anthranilic Acid; Taurine; taurocholate; taurochenodeoxycholate; Taurodeoxycholic acid; Troglitazone; Troglitazone Glucuronide; 5,6,7,8-Tetrahydrofolate; Thiamin; L-threonine; thiomethyl-sulphoxide-conjugate-acetaminophen; Thymidine; Tolfenamic Acid; Tolfenamic Acid 1A; Tolfenamic Acid 1B; Tolfenamic Acid 1X; Tolfenamic Acid 2; Tolfenamic Acid 2A; Tolfenamic Acid 3; Tolfenamic Acid 4; N-(2-Hydroxymethyl-3-Chlorophenyl)-Anthranilic Acid; N-(2-Hydroxymethyl-3-Chloro-4-Hydroxyphenyl)-Anthranilic Acid; N-(2-Formyl-3-Chlorophenyl) Anthranilic Acid; N-(2-Methyl-3- Chloro-4-Hydroxyphenyl)-Anthranilic Acid; Tolfenamic Acid M4A; N-(2-Methyl-3-Chloro-5-Hydroxyphenyl)-Anthranilic Acid; Tolfenamic Acid M5A; Tolfenamic Acid M5B; N-(2-Carboxy-3-Chlorophenyl)-Anthranilic Acid; N-(2-Methyl-3-Chloro-4-Metoxyphenyl)-Anthranilic Acid; Telmisartan; Telmisartan Glucuronide; trimethylamine; thiomethyl-conjugate-acetaminophen; Trimethylamine N-oxide; Tolcapone; Tolcapone N-Acetyl Amino Metabolite; Tolcapone N-Acetyl Amino Glucuronide; Tolcapone Amine Derivative; Tolcapone Amine Glucuronide; Tolcapone 3-Beta-D-Glucuronide; Tempol 1-O-Glucuronide And 4-O-Glucoside; Tempol 4-O-Glucoside; Tempol 4-O-Glucuronide; Tempol Hydroxylamine; Trehalose; L-tryptophan; thiomethyl-sulphoxide-acetaminophen-glucuronide; thiosulfate(2-); tetradecanoate (n-C14:0); L-tyrosine; uracil; Uridine; L-valine; Xanthine; aldehydo-D-xylose; Zinc.

Genes: ECKD2_RS13395, WP_001309471.1, ECKD2_RS06885, ECKD2_RS20720, ECKD2_RS16700, WP_000059111.1, ECKD2_RS11455, WP_001281251.1, ECKD2_RS02880, ECKD2_RS14225, WP_000126717.1, ECKD2_RS08330, ECKD2_RS00770, ECKD2_RS19035, WP_000072067.1, ECKD2_RS16715, ECKD2_RS10950, ECKD2_RS03690, ECKD2_RS07055, WP_000817024.1, WP_000918827.1, ECKD2_RS06800, ECKD2_RS16705, ECKD2_RS11915, ECKD2_RS00795, ECKD2_RS19840, ECKD2_RS11810, ECKD2_RS11905, ECKD2_RS11890, ECKD2_RS07625, ECKD2_RS17535, ECKD2_RS07050, ECKD2_RS07815, ECKD2_RS03655, ECKD2_RS07620, ECKD2_RS11865, ECKD2_RS11855, ECKD2_RS11860, ECKD2_RS11885, ECKD2_RS17530, ECKD2_RS22605, ECKD2_RS15410, ECKD2_RS11920, ECKD2_RS14280, ECKD2_RS10970, ECKD2_RS07520, ECKD2_RS09035, ECKD2_RS11870, ECKD2_RS11850, ECKD2_RS11820, ECKD2_RS11825, ECKD2_RS04635, ECKD2_RS11100, ECKD2_RS11845, ECKD2_RS12135, ECKD2_RS10185, ECKD2_RS11880, ECKD2_RS00805, ECKD2_RS11950, ECKD2_RS22550, ECKD2_RS19025, ECKD2_RS00800, ECKD2_RS19845, ECKD2_RS12695, ECKD2_RS15015, ECKD2_RS21020, ECKD2_RS16695, ECKD2_RS0124260, ECKD2_RS18060, ECKD2_RS04915, ECKD2_RS09040, ECKD2_RS04620, ECKD2_RS11105, ECKD2_RS07820, ECKD2_RS01190, ECKD2_RS11785, ECKD2_RS09295, ECKD2_RS11095, WP_000004456.1, ECKD2_RS11750, ECKD2_RS02315, ECKD2_RS04175, ECKD2_RS11795, ECKD2_RS11835, ECKD2_RS10875, ECKD2_RS11805, ECKD2_RS11830, ECKD2_RS11945, ECKD2_RS11875, ECKD2_RS06020, ECKD2_RS08670, ECKD2_RS11800, ECKD2_RS00790, ECKD2_RS11895, ECKD2_RS11840, ECKD2_RS18065, ECKD2_RS09025, ECKD2_RS11910, ECKD2_RS11900, ECKD2_RS00785, ECKD2_RS04450, ECKD2_RS11115, ECKD2_RS07540, WP_001031055.1, WP_000239730.1, ECKD2_RS16690, ECKD2_RS04625, ECKD2_RS07005, ECKD2_RS03355, ECKD2_RS11790, WP_000437371.1, ECKD2_RS07060, ECKD2_RS11110